Metabolism of xenobiotics by cytochrome P450 in Cutibacterium acnes subsp. defendens ATCC 11828
Subsystem of 1091045.3 (emmamglass/PATHGENN), a genome-scale metabolic model of Cutibacterium acnes subsp. defendens ATCC 11828. It holds 5 reactions and 5 genes.
The model file names no subsystems; reactions are grouped by the subsystem or pathway that their identifiers have in BiGG, VMH, KEGG or MetaCyc, so a group may be only a fragment of its pathway.
Identifiers like cma:Cmaq_1719 are KEGG genes, often of other species, which seem to stand in for this genome's matching genes.

reaction | equation | compartment | EC | gene rule | PMID
Trichloroethanol:NAD+ oxidoreductase | Chloral hydrate + NADH + H+ <-> Trichloroethanol + H2O + NAD | cytosol | 1.1.1.1 | cma:Cmaq_1719 or msg:MSMEI_6651 or wei:EQG49_11970 or reh:H16_B1699 | -
R09415 | 6-[2,3-Dihydroxy-1-(hydroxymethyl)propyl]-1,2-dihydro-7-hydroxy-9-methoxy-cyclopenta[c][1]benzopyran-3,4-dione -> 2 H+ + alpha-(1,2-Dihydroxyethyl)-1,2,3,4-tetrahydro-7-hydroxy-9-methoxy-3,4-dioxocyclopenta[c][1]benzopyran-6-acetaldehyde | cytosol | - | mbj:KQ51_00727 | -
R09413 | alpha-(1,2-Dihydroxyethyl)-1,2,3,4-tetrahydro-7-hydroxy-9-methoxy-3,4-dioxocyclopenta[c][1]benzopyran-6-acetaldehyde -> 2 H+ + Aflatoxin B1 dialdehyde | cytosol | - | mbj:KQ51_00727 | -
R09414 | 6-[2,3-Dihydroxy-1-(hydroxymethyl)propyl]-1,2-dihydro-7-hydroxy-9-methoxy-cyclopenta[c][1]benzopyran-3,4-dione -> 2 H+ + 1,2,3,4-Tetrahydro-alpha,7-dihydroxy-beta-(hydroxymethyl)-9-methoxy-3,4-dioxocyclopenta[c][1]benzopyran-6-propanal | cytosol | - | mbj:KQ51_00727 | -
R09412 | 1,2,3,4-Tetrahydro-alpha,7-dihydroxy-beta-(hydroxymethyl)-9-methoxy-3,4-dioxocyclopenta[c][1]benzopyran-6-propanal -> Aflatoxin B1 dialdehyde + 2 H+ | cytosol | - | mbj:KQ51_00727 | -